Glycolysis/gluconeogenesis in Anaerostipes hadrus DSM 3319
Subsystem of AGORA 1.03 Anaerostipes hadrus DSM 3319, a genome-scale metabolic model of Anaerostipes hadrus DSM 3319. It holds 29 reactions and 47 genes.

1. 6-phospho-beta-glucosidase, EC 3.2.1.86
   H2O + Salicin 6-phosphate -> 2-(Hydroxymethyl)phenol + D-Glucose 6-phosphate  (cytosol)
   Genes: g.32259.CDS.2704 or g.32259.CDS.2583

2. alpha-D-Glucose 6-phosphate ketol-isomerase, EC 5.1.3.15, 5.3.1.9
   D-Glucose 6-phosphate <-> beta-D-glucose 6-phosphate  (cytosol)
   Genes: g.32259.CDS.339

3. beta-D-Glucose 6-phosphate ketol-isomerase, EC 5.3.1.9
   beta-D-glucose 6-phosphate <-> D-Fructose 6-phosphate  (cytosol)
   Genes: g.32259.CDS.339

4. Phosphofructokinase, EC 2.7.1.11
   ATP + D-Fructose 6-phosphate -> ADP + D-Fructose 1,6-bisphosphate + H+  (cytosol)
   Genes: 649757.3.peg.2623 or 649757.3.peg.61 or 649757.3.peg.97

5. Fructose-Bisphosphate Aldolase, EC 4.1.2.13
   D-Fructose 1,6-bisphosphate <-> Dihydroxyacetone phosphate + Glyceraldehyde 3-phosphate  (cytosol)
   Genes: (649757.3.peg.1467 and 649757.3.peg.1468) or 649757.3.peg.2080 or 649757.3.peg.209 or 649757.3.peg.2257 or 649757.3.peg.2626 or 649757.3.peg.620 or 649757.3.peg.712

6. Triose-Phosphate Isomerase, EC 5.3.1.1
   Dihydroxyacetone phosphate <-> Glyceraldehyde 3-phosphate  (cytosol)
   Genes: 649757.3.peg.1470 or 649757.3.peg.564

7. Glyceraldehyde-3-Phosphate Dehydrogenase, EC 1.2.1.12, 1.2.1.59
   Glyceraldehyde 3-phosphate + NAD+ + phosphate <-> 3-Phospho-D-glyceroyl phosphate + H+ + NADH  (cytosol)
   Genes: 649757.3.peg.566

8. Acylphosphatase, EC 3.6.1.7
   3-Phospho-D-glyceroyl phosphate + H2O -> 3-Phospho-D-glycerate + H+ + phosphate  (cytosol)
   Genes: g.32259.CDS.53

9. Phosphoglycerate Kinase, EC 2.7.2.3
   3-Phospho-D-glycerate + ATP <-> 3-Phospho-D-glyceroyl phosphate + ADP  (cytosol)
   Genes: 649757.3.peg.565

10. Phosphoglycerate Mutase, EC 5.4.2.1, 5.4.2.11, 5.4.2.12
   D-Glycerate 2-phosphate <-> 3-Phospho-D-glycerate  (cytosol)
   Genes: 649757.3.peg.561

11. Fructose-Bisphosphatase, EC 3.1.3.11
   D-Fructose 1,6-bisphosphate + H2O -> D-Fructose 6-phosphate + phosphate  (cytosol)
   Genes: 649757.3.peg.448

12. Glucose-6-Phosphate Isomerase, EC 5.3.1.9
   D-Glucose 6-phosphate <-> D-Fructose 6-phosphate  (cytosol)
   Genes: 649757.3.peg.1678 or 649757.3.peg.67

13. phosphoglucomutase
   beta D-Glucose 1-phosphate <-> beta-D-glucose 6-phosphate  (cytosol)
   Genes: g.32259.CDS.385

14. Salicin 6 phosphate glucohydrolase
   H2O + Salicin 6-phosphate -> 2-(Hydroxymethyl)phenol + beta-D-glucose 6-phosphate  (cytosol)
   Genes: g.32259.CDS.2704 or g.32259.CDS.2583

15. Arbutin 6-phosphate glucohydrolase, EC 3.2.1.86
   Arbutin 6-phosphate + H2O -> D-Glucose 6-phosphate + Hydroquinone  (cytosol)
   Genes: g.32259.CDS.2704 or g.32259.CDS.2583

16. Arbutin 6-phosphate glucohydrolase
   Arbutin 6-phosphate + H2O -> beta-D-glucose 6-phosphate + Hydroquinone  (cytosol)
   Genes: g.32259.CDS.2704 or g.32259.CDS.2583

17. alcohol dehydrogenase (ethanol), EC 1.1.1.1, 1.1.1.71
   ethanol + NAD+ <-> acetaldehyde + H+ + NADH  (cytosol)
   Genes: g.32259.CDS.2173

18. Aldehyde Dehydrogenase (Acetaldehyde, NAD), EC 1.2.1.3, 1.2.1.5
   acetaldehyde + H2O + NAD+ -> acetate + 2 H+ + NADH  (cytosol)
   Genes: g.32259.CDS.130

19. 6-phospho-beta-glucosidase
   6-Phospho-beta-D-glucosyl-(1,4)-D-glucose + H2O -> D-Glucose 6-phosphate + D-glucose  (cytosol)
   Genes: g.32259.CDS.2704 or g.32259.CDS.2583

20. aldose 1-epimerase (glucose), reversible
   beta D-glucose <-> D-glucose  (cytosol)
   Genes: g.32259.CDS.2035 or g.32259.CDS.2080 or g.32259.CDS.2639

21. Hexokinase (D-Glucose:ATP), EC 2.7.1.1, 2.7.1.2
   ATP + D-glucose -> ADP + D-Glucose 6-phosphate + H+  (cytosol)
   Genes: 649757.3.peg.73

22. Enolase, EC 4.2.1.11
   D-Glycerate 2-phosphate <-> H2O + Phosphoenolpyruvate  (cytosol)
   Genes: 649757.3.peg.1412 or 649757.3.peg.1608

23. Pyruvate Kinase, EC 2.7.1.40
   ADP + H+ + Phosphoenolpyruvate -> ATP + pyruvate  (cytosol)
   Genes: g.32259.CDS.2429 or g.32259.CDS.289

24. L-Lactate Dehydrogenase, EC 1.1.1.27
   (S)-lactate + NAD+ <-> H+ + NADH + pyruvate  (cytosol)
   Genes: g.32259.CDS.2658 or g.32259.CDS.2659

25. Pyruvate,phosphate dikinase., EC 2.7.9.1
   ATP + phosphate + pyruvate -> AMP + H+ + Phosphoenolpyruvate + Diphosphate  (cytosol)
   Genes: g.32259.CDS.2499

26. fructose-1-phosphate kinase, EC 2.7.1.56
   ATP + D-Fructose 1-phosphate -> ADP + D-Fructose 1,6-bisphosphate + H+  (cytosol)
   Genes: 649757.3.peg.1244 or 649757.3.peg.510

27. glucose-1-phosphate adenylyltransferase, EC 2.7.7.27
   ATP + D-Glucose 1-phosphate + H+ -> ADP alpha-D-glucoside(2-) + Diphosphate  (cytosol)
   Genes: g.32259.CDS.66 and g.32259.CDS.547

28. ATPD-glucose 6-phosphotransferase
   ATP + beta D-glucose -> ADP + beta-D-glucose 6-phosphate + H+  (cytosol)
   Genes: g.32259.CDS.490

29. Phosphofructokinase, EC 2.7.1.11, 2.7.1.144, 2.7.1.56
   ATP + D-Tagatose 6-phosphate -> ADP + H+ + D-Tagatose 1,6-biphosphate  (cytosol)
   Genes: (g.32259.CDS.2146 or g.32259.CDS.100 or g.32259.CDS.9) or (unknown gene and (g.32259.CDS.1809 or g.32259.CDS.970))